One subsystem of combine_halo_meta100_iML1515_gap_fill_with_core_biomass_without_missing_genes (Halo-GEM), a genome-scale metabolic model of an organism that the file does not name: 10 reactions and 9 genes.

reaction | equation | compartment | EC | gene rule | PMID
precorrin-6B (C15) methyltransferase | precorrin-6B + H+ + S-Adenosyl-L-methionine → S-adenosyl-L-homocysteine + CO2 + precorrin-7 | cytosol | - | g3465 | -
precorrin-7 (C5) methyltransferase | precorrin-7 + S-Adenosyl-L-methionine → S-adenosyl-L-homocysteine + precorrin-8x + 2 H+ | cytosol | - | g3465 | -
precorrin-8x methylmutase | precorrin-8x + H+ ⇌ hydrogenobyrinate | cytosol | 5.4.99.61 | g3461 | -
hydrogenobyrinate a,c-diamide synthase | 2 ATP + hydrogenobyrinate + 2 L-glutamine + 2 H2O → 2 ADP + hydrogenobyrinate a,c-diamide + 2 L-glutamate + 2 H+ + 2 phosphate | cytosol | 6.3.5.9 | g3457 | -
cobaltochelatase | ATP + Co2+ + hydrogenobyrinate a,c-diamide + H2O → ADP + cob(II)yrinate a,c-diamide + 3 H+ + phosphate | cytosol | 6.6.1.2 | g3459 | -
precorrin-3B (C17)-methyltransferase | precorrin-3B + S-Adenosyl-L-methionine → S-adenosyl-L-homocysteine + precorrin-4 + 2 H+ | cytosol | 2.1.1.131 | g3463 | -
precorrin-4 (C11)-methyltransferase | precorrin-4 + S-Adenosyl-L-methionine → S-adenosyl-L-homocysteine + precorrin-5 + H+ | cytosol | 2.1.1.133 | g3467 | -
precorrin-5 (C1)-methyltransferase | precorrin-5 + S-Adenosyl-L-methionine + H2O → acetate + S-adenosyl-L-homocysteine + precorrin-6A + 2 H+ | cytosol | 2.1.1.152 | g3468 | -
precorrin-6A reductase | precorrin-6B + NADP+ ⇌ precorrin-6A + NADPH + H+ | cytosol | 1.3.1.54 | g3464 | -
precorrin-2 (C20)-methyltransferase | precorrin-2 + S-Adenosyl-L-methionine → S-adenosyl-L-homocysteine + precorrin-3A + H+ | cytosol | 2.1.1.130 | g3462 | -

Subsystem: cob(II)yrinate a,c-diamide biosynthesis II (late cobalt incorporation)